A KEGG organism pathway
Organism: Ictidomys tridecemlineatus (thirteen-lined ground squirrel) (Eukaryotes > Animals > Mammals > Rodents)
Genes are placed on KEGG's reference pathway by orthology. The organism may not use every step.

Reactions
* epsilon-Caprolactone => 6-Hydroxyhexanoic acid. epsilon-Caprolactone + H2O <=> 6-Hydroxyhexanoic acid (R03751, EC 3.1.1.17). Catalysed by gluconolactonase: Rgn (101955377), 106145470.
* 6-Hydroxyhexanoic acid => Adipate semialdehyde. 6-Hydroxyhexanoic acid + NADP+ <=> Adipate semialdehyde + NADPH + H+ (R05231, EC 1.1.1.2). Catalysed by alcohol dehydrogenase (NADP+): Akr1a1 (101970592).
* 1-Hydroxymethylnaphthalene => 1-Naphthaldehyde. 1-Hydroxymethylnaphthalene + NAD+ <=> 1-Naphthaldehyde + NADH + H+ (R06917, EC 1.1.1.1). Catalysed by S-(hydroxymethyl)glutathione dehydrogenase / alcohol dehydrogenase: 101977100.
* (2-Naphthyl)methanol => 2-Naphthaldehyde. (2-Naphthyl)methanol + NAD+ <=> 2-Naphthaldehyde + NADH + H+ (R06927, EC 1.1.1.1). Catalysed by S-(hydroxymethyl)glutathione dehydrogenase / alcohol dehydrogenase: 101977100.

The pathway described above: Degradation of aromatic compounds - Ictidomys tridecemlineatus (thirteen-lined ground squirrel)
KEGG pathway iti01220
Class: Pathway map
